One subsystem of SRR9220598.asm1 (Gibbons-Lab/2021_microbiome_course_data), a genome-scale metabolic model of an organism or community that the file does not name: 20 reactions and 49 genes.
The model file names no subsystems; reactions are grouped by the subsystem or pathway that their identifiers have in BiGG, VMH, KEGG or MetaCyc, so a group may be only a fragment of its pathway.

1. AADb
   Acetate + ATP ⇌ Acetyl-adenylate + Diphosphate  (cytosol)
   Genes: k141_24_66

2. AADa
   Acetyl-adenylate + CoA ⇌ Acetyl-CoA + AMP  (cytosol)
   Genes: k141_24_66

3. Acetaldehyde dehydrogenase (acetylating), EC 1.2.1.10
   Acetaldehyde + CoA + NAD+ ⇌ Acetyl-CoA + H+ + NADH  (cytosol)
   Genes: k141_106_42 or k141_139_91 or k141_78_22 or k141_89_19

4. Phosphotransacetylase, EC 2.3.1.8
   Acetyl-CoA + Phosphate ⇌ Acetyl phosphate + CoA  (cytosol)
   Genes: k141_106_45 or k141_106_50 or k141_161_440 or k141_161_97

5. Acetate kinase, EC 2.7.2.1, 2.7.2.15
   Acetate + ATP ⇌ Acetyl phosphate + ADP  (cytosol)
   Genes: k141_159_57 or k141_159_607 or k141_161_439 or k141_161_98 or k141_89_125

6. Succinyl-CoA:acetate CoA transferase, EC 2.8.3.18
   Acetate + Succinyl-CoA ⇌ Acetyl-CoA + Succinate  (cytosol)
   Genes: k141_39_157

7. 2-alpha-Hydroxyethylthiamine diphosphate lipoamide
   Hydroxy ethyl Thiamin diphosphate + Lipoamide ⇌ S-Acetyldihydrolipoamide + Thiamine diphosphate  (cytosol)
   Genes: k141_88_11

8. Acetyl-CoA synthetase, EC 6.2.1.1
   Acetate + ATP + CoA → Acetyl-CoA + AMP + Diphosphate  (cytosol)
   Genes: k141_106_178 or k141_24_66

9. Alcohol dehydrogenase (L-lactaldehyde), EC 1.1.1.21, 1.1.1.6, 1.1.1.78
   L-Lactaldehyde + NAD+ ⇌ H+ + Methylglyoxal + NADH  (cytosol)
   Genes: k141_139_150 or k141_139_96

10. Aldose reductase (acetol)
   Acetol cytosol + H+ + NADPH → (S)-Propane-1,2-diol + NADP+  (cytosol)
   Genes: k141_159_227 or k141_89_20

11. (S)-Malate:(acceptor) oxidoreductase, EC 1.1.5.4
   FAD + L-Malate → FADH2 + Oxaloacetate  (cytosol)
   Genes: k141_161_171 or k141_161_366

12. Oxaloacetate decarboxylase, EC 1.1.1.38, 1.1.1.40, 4.1.1.3
   H+ + Oxaloacetate → CO2 + Pyruvate  (cytosol)
   Genes: k141_106_50 or k141_159_58 or k141_159_606

13. D-lactate dehydrogenase, EC 1.1.1.28
   D-Lactate + NAD+ ⇌ H+ + NADH + Pyruvate  (cytosol)
   Genes: k141_161_246 or k141_161_291 or k141_35_18 or k141_78_205

14. Pyruvate formate lyase, EC 2.3.1.54
   CoA + Pyruvate → Acetyl-CoA + Formate  (cytosol)
   Genes: k141_106_173 or k141_129_18 or k141_67_121 or (k141_106_173 and k141_67_122) or (k141_129_18 and k141_129_19) or (k141_129_18 and k141_57_4) or (k141_57_3 and k141_57_4) or (k141_67_121 and k141_67_122) or (k141_67_122 and k141_89_124) or (k141_106_173 and k141_67_121 and k141_67_122)

15. Pyruvate flavodoxin oxidoreductase, EC 1.2.7.-, 1.2.7.1
   CoA + Flavodoxin (oxidized) - obsolete + H+ + Pyruvate → Acetyl-CoA + CO2 + Flavodoxin (reduced) - obsolete  (cytosol)
   Genes: (k141_140_108 and k141_78_202) or (k141_39_133 and k141_78_202)

16. D-Lactaldehyde NAD+ oxidoreductase (glutathione-formylating)
   Reduced glutathione + D-Lactaldehyde + NAD+ ⇌ H+ + (R)-S-Lactoylglutathione + NADH  (cytosol)
   Genes: k141_139_96

17. L LACD
   2 Ferricytochrome c C42H52FeN8O6S2 + L-Lactate → 2 Ferrocytochrome c C42H53FeN8O6S2 + Pyruvate  (cytosol)
   Genes: k141_82_152

18. Sodium transport out via ABC system, EC 3.6.3.15, 3.6.3.7
   ATP [cytosol] + H2O [cytosol] + Sodium [cytosol] → ADP [cytosol] + H+ [cytosol] + Sodium [extracellular space] + Phosphate [cytosol]
   Genes: k141_32_36

19. Alcohol dehydrogenase  reverse rxn  acetaldehyde   ethanol, EC 1.1.1.1, 1.1.1.71
   Acetaldehyde + H+ + NADH ⇌ Ethanol + NAD+  (cytosol)
   Genes: k141_106_139 or k141_133_16 or k141_139_67 or k141_139_96 or k141_24_47 or k141_48_160 or k141_50_58

20. Alcohol dehydrogenase (ethanol), EC 1.1.1.1, 1.1.1.71
   Ethanol + NAD+ ⇌ Acetaldehyde + H+ + NADH  (cytosol)
   Genes: k141_106_40 or k141_133_16 or k141_139_96 or k141_159_227 or k141_50_58 or k141_78_22

Subsystem: Pyruvate metabolism